One subsystem of EMBL GEMs Vibrio genomosp F10 str ZF 129, a genome-scale metabolic model of Vibrio genomosp F10 str ZF 129: 12 reactions and 8 genes.
The model file names no subsystems; reactions are grouped by the subsystem or pathway that their identifiers have in BiGG, VMH, KEGG or MetaCyc, so a group may be only a fragment of its pathway.

1. Alkaline phosphatase  Dihydroneopterin, EC 3.1.3.1
   2-Amino-4-hydroxy-6-(erythro-1,2,3-trihydroxypropyl)dihydropteridine triphosphate + 3 H2O → Dihydroneopterin + 2 H+ + 3 Phosphate  (cytosol)
   Genes: WP_017036776.1

2. Glycolaldehyde dehydrogenase, EC 1.2.1.21
   Glycolaldehyde + H2O + NAD+ → Glycolate + 2 H+ + NADH  (cytosol)

3. 2-amino-4-hydroxy-6-hydroxymethyldihydropteridine diphosphokinase
   ATP + 2 Amino 4 hydroxy 6 hydroxymethyl 7 8 dihydropteridine → AMP + H+ + 2 Amino 4 hydroxy 6 hydroxymethyl 7 8 dihydropteridine diphosphate  (cytosol)
   Genes: WP_017041508.1

4. Dihydropteroate synthase, EC 2.5.1.15
   4-Aminobenzoate + 2 Amino 4 hydroxy 6 hydroxymethyl 7 8 dihydropteridine diphosphate → Dihydropteroate + Diphosphate  (cytosol)

5. Methylenetetrahydrofolate dehydrogenase (NADP), EC 1.5.1.5
   5,10-Methylenetetrahydrofolate + NADP+ ⇌ 5,10-Methenyltetrahydrofolate + NADPH  (cytosol)
   Genes: WP_017033981.1 or WP_017039872.1

6. Methenyltetrahydrofolate cyclohydrolase, EC 3.5.4.9
   H2O + 5,10-Methenyltetrahydrofolate ⇌ 10-Formyltetrahydrofolate + H+  (cytosol)
   Genes: WP_017033981.1 or WP_017039872.1

7. Formyltetrahydrofolate deformylase, EC 3.5.1.10
   10-Formyltetrahydrofolate + H2O → Formate + H+ + 5,6,7,8-Tetrahydrofolate  (cytosol)
   Genes: WP_017033998.1

8. Formate-tetrahydrofolate ligase, EC 6.3.4.3
   ATP + Formate + 5,6,7,8-Tetrahydrofolate → 10-Formyltetrahydrofolate + ADP + Phosphate  (cytosol)
   Genes: WP_017039872.1

9. Tetrahydrofolate aminomethyltransferase, EC 2.1.2.10
   H2O + 5,10-Methenyltetrahydrofolate → 5-Formyltetrahydrofolate + H+  (cytosol)
   Genes: WP_017038851.1

10. Aminomethyltransferase, EC 2.1.2.10
   5-Formyltetrahydrofolate + H+ → H2O + 5,10-Methenyltetrahydrofolate  (cytosol)
   Genes: WP_017038105.1

11. 5,10-methylenetetrahydrofolate reductase (NADH), EC 1.5.1.20
   2 H+ + 5,10-Methylenetetrahydrofolate + NADH → 5-Methyltetrahydrofolate + NAD+  (cytosol)
   Genes: WP_017036804.1

12. 5,10-methylenetetrahydrofolate reductase (NADH), EC 1.5.1.20
   H+ + 5,10-Methylenetetrahydrofolate + NADH → 5-Methyltetrahydrofolate + NAD+  (cytosol)
   Genes: WP_017036804.1

Subsystem: Folate Metabolism